One subsystem of BiGGr 562_61488, a genome-scale metabolic model of Escherichia coli (genome 562.61488): 128 reactions and 84 genes.
The model file names no subsystems; reactions are grouped by the subsystem or pathway that their identifiers have in BiGG, VMH, KEGG or MetaCyc, so a group may be only a fragment of its pathway.

reaction | equation | compartment | EC | gene rule | PMID
Ap5A hydrolase | P(1),P(5)-bis(5'-adenosyl) pentaphosphate(5-) + H2O -> ADP(3-) + ATP(4-) + 2 hydron | cytosol | 3.6.1.61 | EEGBOGML_00807 | -
nucleoside-diphosphate kinase (ATP:dGDP) | ATP(4-) + dGDP(3-) <-> ADP(3-) + dGTP(4-) | cytosol | 2.7.4.6 | EEGBOGML_01240 or EEGBOGML_03631 | -
nucleoside-diphosphate kinase (ATP:dUDP) | ATP(4-) + dUDP(3-) <-> ADP(3-) + dUTP(4-) | cytosol | 2.7.4.6 | EEGBOGML_01240 or EEGBOGML_03631 | -
nucleoside-diphosphate kinase (ATP:dADP) | ATP(4-) + dADP(3-) <-> ADP(3-) + dATP(4-) | cytosol | 2.7.4.6 | EEGBOGML_01240 or EEGBOGML_03631 | -
adentylate kinase (ITP) | adenosine 5'-monophosphate(2-) + ITP(4-) <-> ADP(3-) + IDP(3-) | cytosol | - | EEGBOGML_01240 | -
UMP kinase | ATP(4-) + uridine 5'-monophosphate(2-) <-> ADP(3-) + UDP(3-) | cytosol | 2.7.4.14, 2.7.4.22, 2.7.4.4 | EEGBOGML_03140 or EEGBOGML_00932 | -
nucleoside-diphosphate kinase (ATP:dCDP) | ATP(4-) + dCDP(3-) <-> ADP(3-) + dCTP(4-) | cytosol | 2.7.4.6 | EEGBOGML_01240 or EEGBOGML_03631 | -
adenylate kinase | adenosine 5'-monophosphate(2-) + ATP(4-) <-> 2 ADP(3-) | cytosol | 2.7.4.3 | EEGBOGML_01240 | -
nucleoside-diphosphate kinase (ATP:UDP) | ATP(4-) + UDP(3-) <-> ADP(3-) + UTP(4-) | cytosol | 2.7.4.6 | EEGBOGML_01240 or EEGBOGML_03631 | -
nucleoside-diphosphate kinase (ATP:CDP) | ATP(4-) + CDP(3-) <-> ADP(3-) + CTP(4-) | cytosol | 2.7.4.6 | EEGBOGML_03631 or EEGBOGML_01240 | -
nucleoside-diphosphate kinase (ATP:dTDP) | ATP(4-) + dTDP(3-) <-> ADP(3-) + dTTP(4-) | cytosol | 2.7.4.6 | EEGBOGML_01240 or EEGBOGML_03631 | -
deoxyguanylate kinase (dGMP:ATP) | ATP(4-) + 2'-deoxyguanosine 5'-monophosphate(2-) <-> ADP(3-) + dGDP(3-) | cytosol | 2.7.4.12, 2.7.4.13, 2.7.4.8 | EEGBOGML_04960 | -
dTMP kinase | ATP(4-) + dTMP(2-) <-> ADP(3-) + dTDP(3-) | cytosol | 2.7.4.12, 2.7.4.13, 2.7.4.9 | EEGBOGML_02969 | -
nucleoside-diphosphate kinase (ATP:GDP) | ATP(4-) + GDP(3-) <-> ADP(3-) + GTP(4-) | cytosol | 2.7.4.6 | EEGBOGML_01240 or EEGBOGML_03631 | -
adentylate kinase (GTP) | adenosine 5'-monophosphate(2-) + GTP(4-) <-> ADP(3-) + GDP(3-) | cytosol | 2.7.4.10, 2.7.4.4 | EEGBOGML_01240 | -
cytidylate kinase (CMP) | ATP(4-) + cytidine 5'-monophosphate(2-) <-> ADP(3-) + CDP(3-) | cytosol | 2.7.4.14, 2.7.4.25 | EEGBOGML_03140 | -
cytidylate kinase (dCMP) | ATP(4-) + 2'-deoxycytosine 5'-monophosphate(2-) <-> ADP(3-) + dCDP(3-) | cytosol | 2.7.4.13, 2.7.4.14, 2.7.4.25 | EEGBOGML_03140 | -
guanylate kinase (GMP:ATP) | ATP(4-) + guanosine 5'-monophosphate(2-) <-> ADP(3-) + GDP(3-) | cytosol | 2.7.4.8 | EEGBOGML_04960 | -
deoxyadenylate kinase | ATP(4-) + 2'-deoxyadenosine 5'-monophosphate(2-) <-> ADP(3-) + dADP(3-) | cytosol | 2.7.4.11, 2.7.4.13, 2.7.4.3 | EEGBOGML_01240 | -
nucleoside-diphosphatase (GDP) | GDP(3-) + H2O -> guanosine 5'-monophosphate(2-) + hydron + phosphate | cytosol | 3.6.1.42, 3.6.1.5, 3.6.1.6 | EEGBOGML_02932 or EEGBOGML_04928 | -
5'-nucleotidase (GMP) | guanosine 5'-monophosphate(2-) + H2O -> guanosine + phosphate | cytosol | 3.1.3.5 | EEGBOGML_03748 or EEGBOGML_04666 or EEGBOGML_01681 or EEGBOGML_01451 | -
purine-nucleoside phosphorylase (Guanosine) | guanosine + phosphate <-> guanine + alpha-D-ribose 1-phosphate(2-) | cytosol | 2.4.2.1, 2.4.2.15 | EEGBOGML_03519 or EEGBOGML_00734 | -
guanine phosphoribosyltransferase | guanine + 5-O-phosphonato-alpha-D-ribofuranosyl diphosphate(5-) -> guanosine 5'-monophosphate(2-) + diphosphate(3-) | cytosol | 2.4.2.22, 2.4.2.7, 2.4.2.8 | EEGBOGML_00883 or EEGBOGML_01042 | -
nicotinate-nucleotide adenylyltransferase | ATP(4-) + hydron + nicotinate D-ribonucleotide(2-) <-> deamido-NAD(2-) + diphosphate(3-) | cytosol | 2.7.7.1, 2.7.7.18 | EEGBOGML_01425 | -
purine-nucleoside phosphorylase (Deoxyguanosine) | 2'-deoxyguanosine + phosphate <-> 2-deoxy-alpha-D-ribose 1-phosphate(2-) + guanine | cytosol | 2.4.2.1, 2.4.2.4 | EEGBOGML_03519 or EEGBOGML_00734 | -
thymidine phosphorylase | phosphate + thymidine <-> 2-deoxy-alpha-D-ribose 1-phosphate(2-) + thymine | cytosol | 2.4.2.2, 2.4.2.4 | EEGBOGML_00732 | -
purine-nucleoside phosphorylase (Deoxyinosine) | 2'-deoxyinosine + phosphate <-> 2-deoxy-alpha-D-ribose 1-phosphate(2-) + hypoxanthine | cytosol | 2.4.2.1, 2.4.2.4 | EEGBOGML_00734 or EEGBOGML_03519 | -
hypoxanthine phosphoribosyltransferase (Hypoxanthine) | hypoxanthine + 5-O-phosphonato-alpha-D-ribofuranosyl diphosphate(5-) -> IMP(2-) + diphosphate(3-) | cytosol | 2.4.2.8 | EEGBOGML_01042 or EEGBOGML_00883 | -
5'-nucleotidase (IMP) | H2O + IMP(2-) -> inosine + phosphate | cytosol | 3.1.3.5, 3.1.3.99 | EEGBOGML_03748 or EEGBOGML_04666 | -
purine-nucleoside phosphorylase (Inosine) | inosine + phosphate <-> hypoxanthine + alpha-D-ribose 1-phosphate(2-) | cytosol | 2.4.2.1, 2.4.2.15 | EEGBOGML_03519 or EEGBOGML_00734 | -
hypoxanthine dehydrogenase | H2O + hypoxanthine + NAD(1-) -> hydron + NADH(2-) + 7H-xanthine | cytosol | 1.17.1.4 | EEGBOGML_04027 and EEGBOGML_04026 and EEGBOGML_04025 | -
Adenosine deaminase | adenosine + H2O + hydron -> inosine + ammonium | cytosol | 3.5.4.4 | EEGBOGML_02403 | -
insosine kinase | ATP(4-) + inosine -> ADP(3-) + hydron + IMP(2-) | cytosol | 2.7.1.73 | EEGBOGML_01243 | -
Deoxyadenosine deaminase | 2'-deoxyadenosine + H2O + hydron -> 2'-deoxyinosine + ammonium | cytosol | 3.5.4.4 | EEGBOGML_02403 | -
adenine deaminase | adenine + H2O + hydron -> hypoxanthine + ammonium | cytosol | 3.5.4.2 | EEGBOGML_04998 | -
cytidine deaminase | cytidine + H2O + hydron -> ammonium + uridine | cytosol | 3.5.4.5 | EEGBOGML_03254 | -
pyrimidine-nucleoside phosphorylase (uracil) | phosphate + uridine <-> alpha-D-ribose 1-phosphate(2-) + uracil | cytosol | 2.4.2.2, 2.4.2.3 | EEGBOGML_00116 | -
purine-nucleoside phosphorylase (Adenosine) | adenosine + phosphate <-> adenine + alpha-D-ribose 1-phosphate(2-) | cytosol | 2.4.2.1 | EEGBOGML_00734 | -
adenine phosphoribosyltransferase | adenine + 5-O-phosphonato-alpha-D-ribofuranosyl diphosphate(5-) -> adenosine 5'-monophosphate(2-) + diphosphate(3-) | cytosol | 2.4.2.7, 2.4.2.8 | EEGBOGML_01235 | -
5'-nucleotidase (AMP) | adenosine 5'-monophosphate(2-) + H2O -> adenosine + phosphate | cytosol | 3.1.3.5 | EEGBOGML_03748 or EEGBOGML_01681 or EEGBOGML_04666 or EEGBOGML_01451 | -
adenosine kinase | adenosine + ATP(4-) -> ADP(3-) + adenosine 5'-monophosphate(2-) + hydron | cytosol | 2.7.1.20, 2.7.1.74 | EEGBOGML_01240 | -
AMP nucleosidase | adenosine 5'-monophosphate(2-) + H2O -> adenine + D-ribofuranose 5-phosphate(2-) | cytosol | 3.2.2.4 | EEGBOGML_01876 | -
deoxycytidine deaminase | 2'-deoxycytidine + H2O + hydron -> 2'-deoxyuridine + ammonium | cytosol | 3.5.4.5 | EEGBOGML_03254 | -
deoxyuridine kinase (ATP:Deoxyuridine) | ATP(4-) + 2'-deoxyuridine -> ADP(3-) + dUMP(2-) + hydron | cytosol | 2.7.1.145, 2.7.1.21 | EEGBOGML_02840 | -
thymidylate synthase | dUMP(2-) + (6R)-5,10-methylenetetrahydrofolate(2-) -> dihydrofolate(2-) + dTMP(2-) | cytosol | 2.1.1.45 | EEGBOGML_03984 | -
5'-nucleotidase (dTMP) | dTMP(2-) + H2O -> phosphate + thymidine | cytosol | 3.1.3.35, 3.1.3.5, 3.1.3.89 | EEGBOGML_03748 or EEGBOGML_00723 or EEGBOGML_03412 or EEGBOGML_01681 | -
thymidine kinase (ATP:thymidine) | ATP(4-) + thymidine -> ADP(3-) + dTMP(2-) + hydron | cytosol | 2.7.1.145, 2.7.1.21 | EEGBOGML_02840 | -
dCTP deaminase | dCTP(4-) + H2O + hydron -> dUTP(4-) + ammonium | cytosol | 3.5.4.13 | EEGBOGML_01796 | -
dUTP diphosphatase | dUTP(4-) + H2O -> dUMP(2-) + hydron + diphosphate(3-) | cytosol | 3.6.1.-, 3.6.1.23, 3.6.1.9 | EEGBOGML_04951 or EEGBOGML_03374 | -
5'-nucleotidase (dUMP) | dUMP(2-) + H2O -> 2'-deoxyuridine + phosphate | cytosol | 3.1.3.5, 3.1.3.89 | EEGBOGML_03748 or EEGBOGML_00723 or EEGBOGML_03412 or EEGBOGML_01681 | -
dihydrouracil dehydrogenase (NAD) | 5,6-dihydrouracil + NAD(1-) <-> hydron + NADH(2-) + uracil | cytosol | 1.3.1.1 | EEGBOGML_03258 and EEGBOGML_03257 | -
3-aminoacrylate hydrolase | (Z)-3-aminoacrylate + H2O + hydron -> 3-oxopropanoate + ammonium | cytosol | 3.5.1.- | EEGBOGML_03049 | -
malonic semialdehyde reductase | hydron + 3-oxopropanoate + NADPH(4-) -> 3-hydroxypropionate + NADP(3-) | cytosol | 1.1.1.-, 1.1.1.298 | EEGBOGML_03050 or EEGBOGML_02466 | -
Pyruvate Kinase (Anaerobic, CTP forming) | CDP(3-) + hydron + phosphonatoenolpyruvate -> CTP(4-) + pyruvate | cytosol | 2.7.1.40 | EEGBOGML_02118 | -
Nucleoside triphosphate pyrophosphorylase (ctp) | CTP(4-) + H2O -> cytidine 5'-monophosphate(2-) + hydron + diphosphate(3-) | cytosol | 3.6.1.65, 3.6.1.8, 3.6.1.9 | EEGBOGML_02213 or EEGBOGML_03933 | -
5'-nucleotidase (CMP) | cytidine 5'-monophosphate(2-) + H2O -> cytidine + phosphate | cytosol | 3.1.3.5, 3.1.3.91 | EEGBOGML_03748 or EEGBOGML_01451 | -
cytidine kinase (ATP) | ATP(4-) + cytidine -> ADP(3-) + cytidine 5'-monophosphate(2-) + hydron | cytosol | 2.7.1.213, 2.7.1.48 | EEGBOGML_01795 | -
CMP nucleosidase | cytidine 5'-monophosphate(2-) + H2O -> cytosine + D-ribofuranose 5-phosphate(2-) | cytosol | 3.2.2.10 | - | -
Cytosine deaminase | cytosine + H2O + hydron -> ammonium + uracil | cytosol | 3.5.4.1 | GAP | -
uracil phosphoribosyltransferase | 5-O-phosphonato-alpha-D-ribofuranosyl diphosphate(5-) + uracil -> diphosphate(3-) + uridine 5'-monophosphate(2-) | cytosol | 2.4.2.9 | EEGBOGML_03607 | -
5'-nucleotidase (UMP) | H2O + uridine 5'-monophosphate(2-) -> phosphate + uridine | cytosol | 3.1.3.5 | EEGBOGML_03748 or EEGBOGML_00723 or EEGBOGML_01451 | -
uridine kinase (GTP:Uridine) | GTP(4-) + uridine -> GDP(3-) + hydron + uridine 5'-monophosphate(2-) | cytosol | 2.7.1.48 | EEGBOGML_01795 | -
Pyruvate Kinase (Anaerobic, GTP forming) | GDP(3-) + hydron + phosphonatoenolpyruvate -> GTP(4-) + pyruvate | cytosol | 2.7.1.40 | EEGBOGML_02118 | -
Nucleoside triphosphate tripolyhydrolase | GTP(4-) + H2O -> guanosine + triphosphate(4-) | cytosol | - | EEGBOGML_00923 | -
guanosine kinase | ATP(4-) + guanosine -> ADP(3-) + guanosine 5'-monophosphate(2-) + hydron | cytosol | 2.7.1.73 | EEGBOGML_01243 | -
Ap4A synthetase | 2 ATP(4-) + hydron -> P(1),P(4)-bis(5'-adenosyl) tetraphosphate(4-) + diphosphate(3-) | cytosol | 2.7.7 | EEGBOGML_00447 | -
Ap4A hydrolase | P(1),P(4)-bis(5'-adenosyl) tetraphosphate(4-) + H2O -> 2 ADP(3-) + 2 hydron | cytosol | 3.6.1.41 | EEGBOGML_00807 | -
Pyruvate Kinase (Anaerobic, UTP forming) | hydron + phosphonatoenolpyruvate + UDP(3-) -> pyruvate + UTP(4-) | cytosol | 2.7.1.40 | EEGBOGML_02118 | -
Nucleoside triphosphate pyrophosphorylase (utp) | H2O + UTP(4-) -> hydron + diphosphate(3-) + uridine 5'-monophosphate(2-) | cytosol | 3.6.1.8, 3.6.1.9 | EEGBOGML_03933 or EEGBOGML_04524 | -
Pyruvate Kinase (Anaerobic, dTTP forming) | dTDP(3-) + hydron + phosphonatoenolpyruvate -> dTTP(4-) + pyruvate | cytosol | - | EEGBOGML_02118 | -
Nucleoside triphosphate pyrophosphorylase (dttp) | dTTP(4-) + H2O -> dTMP(2-) + hydron + diphosphate(3-) | cytosol | 3.6.1.19, 3.6.1.9 | EEGBOGML_03933 or EEGBOGML_03374 or EEGBOGML_04524 | -
pyrimidine oxygenase | hydron + NADH(2-) + dioxygen + uracil -> NAD(1-) + ureidoperacrylic acid | cytosol | - | EEGBOGML_03051 and EEGBOGML_03046 | -
xanthine dehydrogenase | H2O + NAD(1-) + 7H-xanthine -> hydron + NADH(2-) + 7H-purine-2,6,8-triol | cytosol | 1.17.1.4 | EEGBOGML_04027 and EEGBOGML_04026 and EEGBOGML_04025 | -
dATP amine hydrolysis (spontaneous) | dATP(4-) + H2O + hydron -> dITP(4-) + ammonium | cytosol | - | none (spontaneous) | -
Nucleoside triphosphate pyrophosphorylase (ditp) | dITP(4-) + H2O -> 2'-deoxyinosine 5'-phosphate(2-) + hydron + diphosphate(3-) | cytosol | 3.6.1.-, 3.6.1.66 | EEGBOGML_04116 | -
5'-nucleotidase (dIMP) | 2'-deoxyinosine 5'-phosphate(2-) + H2O -> 2'-deoxyinosine + phosphate | cytosol | - | EEGBOGML_03748 or EEGBOGML_03412 or EEGBOGML_04666 or EEGBOGML_01681 | -
ATP amine hydrolysis (spontaneous) | ATP(4-) + H2O + hydron -> ITP(4-) + ammonium | cytosol | 3.5.4.17, 3.5.4.18 | none (spontaneous) | -
nucleoside-triphosphatase (ITP) | H2O + ITP(4-) -> hydron + IDP(3-) + phosphate | cytosol | 3.6.1, 3.6.1.5 | EEGBOGML_00481 or EEGBOGML_00745 | -
GTP amine hydrolysis (spontaneous) | GTP(4-) + H2O + hydron -> ammonium + XTP(4-) | cytosol | - | none (spontaneous) | -
nucleoside-triphosphatase (XTP) | H2O + XTP(4-) -> hydron + phosphate + XDP(3-) | cytosol | 3.6.1 | EEGBOGML_00745 | -
carbamate deaminase | carbamate + 2 hydron -> CO2 + ammonium | cytosol | 3.5.1.110, 4.2.1.104 | none (spontaneous) | -
nucleoside-triphosphatase (dITP) | dITP(4-) + H2O -> 2'-deoxyinosine 5'-diphosphate(3-) + hydron + phosphate | cytosol | - | EEGBOGML_00745 | -
peroxyaminoacrylate reductase | NADH(2-) + (Z)-3-aminoperacrylic acid -> (Z)-3-aminoacrylate + H2O + NAD(1-) | cytosol | - | EEGBOGML_03048 | -
peroxyureidoacrylate hydrolase | H2O + ureidoperacrylic acid -> carbamate + hydron + (Z)-3-aminoperacrylic acid | cytosol | 3.5.1.110 | EEGBOGML_03047 | -
nucleoside-triphosphatase (GTP) | GTP(4-) + H2O -> GDP(3-) + hydron + phosphate | cytosol | 3.6.1.15, 3.6.1.5, 3.6.5.1 | EEGBOGML_00481 or EEGBOGML_00698 or EEGBOGML_03771 or EEGBOGML_04065 or EEGBOGML_03287 or EEGBOGML_04904 or EEGBOGML_00493 | -
diguanylate cyclase | 2 GTP(4-) -> c-di-GMP(2-) + 2 diphosphate(3-) | cytosol | - | EEGBOGML_02698 or EEGBOGML_02180 or EEGBOGML_02463 or (EEGBOGML_01793 and EEGBOGML_01794 and EEGBOGML_01141 and EEGBOGML_01982 and EEGBOGML_02037) | -
nucleoside-triphosphatase (CTP) | CTP(4-) + H2O -> CDP(3-) + hydron + phosphate | cytosol | 3.6.1.15, 3.6.1.5 | EEGBOGML_00481 | -
nucleoside-diphosphatase (CDP) | CDP(3-) + H2O -> cytidine 5'-monophosphate(2-) + hydron + phosphate | cytosol | 3.6.1.5, 3.6.1.6 | EEGBOGML_04928 | -
purine-nucleoside phosphorylase (Xanthosine) | phosphate + xanthosine <-> alpha-D-ribose 1-phosphate(2-) + 7H-xanthine | cytosol | 2.4.2.-, 2.4.2.1 | EEGBOGML_03519 | -
xanthine phosphoribosyltransferase | 5-O-phosphonato-alpha-D-ribofuranosyl diphosphate(5-) + 7H-xanthine -> diphosphate(3-) + 5'-xanthylate(2-) | cytosol | 2.4.2.22, 2.4.2.8 | EEGBOGML_01042 | -
5'-nucleotidase (XMP) | H2O + 5'-xanthylate(2-) -> phosphate + xanthosine | cytosol | 3.1.3.5 | EEGBOGML_03748 | -
Xanthosine hydrolase | H2O + xanthosine -> D-ribofuranose + 7H-xanthine | cytosol | 3.2.2.1 | EEGBOGML_00786 | -
Inosine hydrolase | H2O + inosine -> hypoxanthine + D-ribofuranose | cytosol | 3.2.2.1, 3.2.2.2, 3.2.2.8 | EEGBOGML_00786 | -
Nucleoside triphosphate pyrophosphorylase (dctp) | dCTP(4-) + H2O -> 2'-deoxycytosine 5'-monophosphate(2-) + hydron + diphosphate(3-) | cytosol | 3.6.1.12, 3.6.1.65, 3.6.1.9 | EEGBOGML_03374 or EEGBOGML_03933 or EEGBOGML_02213 | -
5'-nucleotidase (dCMP) | 2'-deoxycytosine 5'-monophosphate(2-) + H2O -> 2'-deoxycytidine + phosphate | cytosol | 3.1.3.5, 3.1.3.89 | EEGBOGML_03748 or EEGBOGML_03412 or EEGBOGML_01681 | -
nucleoside-diphosphatase (UDP) | H2O + UDP(3-) -> hydron + phosphate + uridine 5'-monophosphate(2-) | cytosol | 3.1.3.2, 3.6.1.5, 3.6.1.6 | EEGBOGML_04928 | -
Nucleoside triphosphate pyrophosphorylase (datp) | dATP(4-) + H2O -> 2'-deoxyadenosine 5'-monophosphate(2-) + hydron + diphosphate(3-) | cytosol | 3.6.1.19, 3.6.1.9 | EEGBOGML_02107 or EEGBOGML_03933 | -
5'-nucleotidase (dAMP) | 2'-deoxyadenosine 5'-monophosphate(2-) + H2O -> 2'-deoxyadenosine + phosphate | cytosol | 3.1.3.5, 3.1.3.89 | EEGBOGML_03748 or EEGBOGML_03412 or EEGBOGML_01681 | -
Nucleoside triphosphate pyrophosphorylase (dgtp) | dGTP(4-) + H2O -> 2'-deoxyguanosine 5'-monophosphate(2-) + hydron + diphosphate(3-) | cytosol | 3.6.1.-, 3.6.1.19, 3.6.1.9 | EEGBOGML_00854 or EEGBOGML_03933 | -
5'-nucleotidase (dGMP) | 2'-deoxyguanosine 5'-monophosphate(2-) + H2O -> 2'-deoxyguanosine + phosphate | cytosol | 3.1.3.5, 3.1.3.89 | EEGBOGML_03748 or EEGBOGML_03412 or EEGBOGML_04666 or EEGBOGML_01681 | -
Nucleoside triphosphate tripolyhydrolase | dGTP(4-) + H2O -> 2'-deoxyguanosine + triphosphate(4-) | cytosol | 3.1.5.1 | EEGBOGML_00923 | -
Nucleoside triphosphate pyrophosphorylase (atp) | ATP(4-) + H2O -> adenosine 5'-monophosphate(2-) + hydron + diphosphate(3-) | cytosol | 3.6.1.8, 3.6.1.9 | EEGBOGML_03933 or EEGBOGML_03146 | -
adenylate cyclase | ATP(4-) -> 3',5'-cyclic AMP(1-) + diphosphate(3-) | cytosol | 4.6.1.1 | EEGBOGML_00081 | -
3',5'-cyclic-nucleotide phosphodiesterase | 3',5'-cyclic AMP(1-) + H2O -> adenosine 5'-monophosphate(2-) + hydron | cytosol | 3.1.4.17, 3.1.4.53 | EEGBOGML_02581 or EEGBOGML_04311 | -
Gp4G hydrolase | P(1),P(4)-bis(5'-guanosyl) tetraphosphate(4-) + H2O -> 2 GDP(3-) + 2 hydron | cytosol | - | EEGBOGML_00807 | -
nucleoside-triphosphatase (GTP) (periplasm) | GTP(4-) + H2O -> GDP(3-) + hydron + phosphate | periplasm | 3.6.1.15, 3.6.1.5, 3.6.5.1 | EEGBOGML_03069 | -
5'-nucleotidase (dGMP) | 2'-deoxyguanosine 5'-monophosphate(2-) + H2O -> 2'-deoxyguanosine + phosphate | periplasm | 3.1.3.5, 3.1.3.89 | EEGBOGML_00362 or EEGBOGML_01248 | -
2',3'-cyclic-nucleotide phosphodiesterase (UMP) (periplasm) | 2',3'-cyclic UMP(1-) + H2O -> 3'-UMP(2-) + hydron | periplasm | 3.1.4.16 | EEGBOGML_00541 | -
3'-nucleotidase (UMP) (periplasm) | 3'-UMP(2-) + H2O -> phosphate + uridine | periplasm | 3.1.3.6 | EEGBOGML_00541 or EEGBOGML_01139 | -
2',3'-cyclic-nucleotide phosphodiesterase (CMP) (periplasm) | 2',3'-cyclic CMP(1-) + H2O -> 3'-CMP(2-) + hydron | periplasm | 3.1.4.16 | EEGBOGML_00541 | -
3'-nucleotidase (CMP) (periplasm) | 3'-CMP(2-) + H2O -> cytidine + phosphate | periplasm | 3.1.3.6 | EEGBOGML_00541 or EEGBOGML_01139 or EEGBOGML_01139 | -
2',3'-cyclic-nucleotide phosphodiesterase (GMP) (periplasm) | 2',3'-cyclic GMP(1-) + H2O -> guanosine 3'-monophosphate(2-) + hydron | periplasm | 3.1.4.16 | EEGBOGML_00541 | -
3'-nucleotidase (GMP) (periplasm) | guanosine 3'-monophosphate(2-) + H2O -> guanosine + phosphate | periplasm | 3.1.3.6 | EEGBOGML_00541 or EEGBOGML_01139 | -
5'-nucleotidase (XMP) | H2O + 5'-xanthylate(2-) -> phosphate + xanthosine | periplasm | 3.1.3.5 | EEGBOGML_00362 or EEGBOGML_01248 | -
5'-nucleotidase (dUMP) | dUMP(2-) + H2O -> 2'-deoxyuridine + phosphate | periplasm | 3.1.3.5, 3.1.3.89 | EEGBOGML_01248 or EEGBOGML_00362 | -
5'-nucleotidase (UMP) | H2O + uridine 5'-monophosphate(2-) -> phosphate + uridine | periplasm | 3.1.3.5 | EEGBOGML_00362 or EEGBOGML_01248 or EEGBOGML_01139 | -
5'-nucleotidase (dCMP) | 2'-deoxycytosine 5'-monophosphate(2-) + H2O -> 2'-deoxycytidine + phosphate | periplasm | 3.1.3.5, 3.1.3.89 | EEGBOGML_01248 or EEGBOGML_00362 | -
5'-nucleotidase (CMP) | cytidine 5'-monophosphate(2-) + H2O -> cytidine + phosphate | periplasm | 3.1.3.5, 3.1.3.91 | EEGBOGML_01248 or EEGBOGML_00362 or EEGBOGML_01139 | -
5'-nucleotidase (dTMP) | dTMP(2-) + H2O -> phosphate + thymidine | periplasm | 3.1.3.35, 3.1.3.5, 3.1.3.89 | EEGBOGML_00362 or EEGBOGML_01248 | -
5'-nucleotidase (dAMP) | 2'-deoxyadenosine 5'-monophosphate(2-) + H2O -> 2'-deoxyadenosine + phosphate | periplasm | 3.1.3.5, 3.1.3.89 | EEGBOGML_01248 or EEGBOGML_00362 | -
5'-nucleotidase (AMP) | adenosine 5'-monophosphate(2-) + H2O -> adenosine + phosphate | periplasm | 3.1.3.5 | EEGBOGML_01248 or EEGBOGML_00362 or EEGBOGML_01139 | -
5'-nucleotidase (GMP) | guanosine 5'-monophosphate(2-) + H2O -> guanosine + phosphate | periplasm | 3.1.3.5 | EEGBOGML_01248 or EEGBOGML_00362 or EEGBOGML_01139 | -
5'-nucleotidase (dIMP) (periplasm) | 2'-deoxyinosine 5'-phosphate(2-) + H2O -> 2'-deoxyinosine + phosphate | periplasm | - | EEGBOGML_01248 or EEGBOGML_00362 | -
2',3'-cyclic-nucleotide phosphodiesterase (AMP) (periplasm) | 2',3'-cyclic AMP(1-) + H2O -> 3'-AMP(2-) + hydron | periplasm | 3.1.4.16 | EEGBOGML_00541 | -
3'-nucleotidase (AMP) (periplasm) | 3'-AMP(2-) + H2O -> adenosine + phosphate | periplasm | 3.1.3.6 | EEGBOGML_00541 or EEGBOGML_01139 | -
5'-nucleotidase (IMP) | H2O + IMP(2-) -> inosine + phosphate | periplasm | 3.1.3.5, 3.1.3.99 | EEGBOGML_01248 or EEGBOGML_00362 | -
3',5'-cyclic-nucleotide phosphodiesterase | 3',5'-cyclic GMP(1-) + H2O -> guanosine 5'-monophosphate(2-) + hydron | cytosol | 3.1.4.17, 3.1.4.35 | EEGBOGML_02581 | -
linear diguanylate phosphodiesterase | pGpG(3-) + H2O -> 2 guanosine 5'-monophosphate(2-) + hydron | cytosol | - | EEGBOGML_02751 | -

Subsystem: Nucleotide Salvage Pathway